One subsystem of SRR9222296.asm1 (Gibbons-Lab/2021_microbiome_course_data), a genome-scale metabolic model of an organism or community that the file does not name: 6 reactions and 2 genes.
The model file names no subsystems; reactions are grouped by the subsystem or pathway that their identifiers have in BiGG, VMH, KEGG or MetaCyc, so a group may be only a fragment of its pathway.

- Choline sulfate + H2O => Choline + H+ + Sulfate in the cytosol. CHOLINE-SULFATASE-RXN (EC 3.1.6.6), encoded by k79_56_8. Rhea 20820, 20821; KEGG R01028; MetaNetX MNXR96704.
- Creatine cytosol + H2O => Sarcosine + Urea in the cytosol. Creatinase, encoded by k79_56_37.
- L-Carnitine + Nicotinamide adenine dinucleotide => 3 dehydrocarnitine + H+ + Nicotinamide adenine dinucleotide - reduced in the cytosol. Carnitine 3 dehydrogenase, no gene assigned.
- 3 dehydrocarnitine + Succinyl-CoA => 3 dehydrocarnitine coenzyme A + Succinate in the cytosol. 3 oxoacid CoA transferase  Succinyl CoA dehydrocarnitine, no gene assigned.
- Coenzyme A + 3 dehydrocarnitine coenzyme A <=> Acetyl-CoA + Glycine betaine coenzyme A in the cytosol. Glycine betaine CoA C acetyltransferase, no gene assigned.
- Glycine betaine coenzyme A + H2O => Coenzyme A + Glycine betaine + H+ in the cytosol. Glycine betaine CoA thioesterase, no gene assigned.

Genes: k79_56_8, k79_56_37

Subsystem: Alternate Carbon and Nitrogen source, Amines and Polyamines Metabolism